Inositol phosphate metabolism in Staphylococcus aureus M0252
Subsystem of AGORA2 Staphylococcus aureus M0252, a genome-scale metabolic model of Staphylococcus aureus M0252, version 2.01. It holds 3 reactions and 1 gene.

1. Myo-Inositol 1-Phosphatase, EC 3.1.3.25
   Water + 1D-myo-inositol 1-phosphate(2-) -> myo-inositol + hydrogenphosphate  (cytosol)
   Genes: SY9_RS14095

2. Myo-Inositol 3-Phosphatase, EC 3.1.3.25
   Water + 1D-myo-inositol 3-phosphate(2-) -> myo-inositol + hydrogenphosphate  (cytosol)
   Genes: SY9_RS14095

3. Myo-Inositol 4-Phosphatase, EC 3.1.3.25
   Water + 1D-myo-inositol 4-phosphate(2-) -> myo-inositol + hydrogenphosphate  (cytosol)
   Genes: SY9_RS14095